m9-EX_glc_e7.44-imipenem_7minContext_Model (extrevaro/e-merlin): Pentose phosphate pathway
Organism: Pseudomonas putida KT2440
12 reactions and 13 genes.
The model file names no subsystems; reactions are grouped by the subsystem or pathway that their identifiers have in BiGG, VMH, KEGG or MetaCyc, so a group may be only a fragment of its pathway.

reaction | equation | compartment | EC | gene rule | PMID
G6PDH2r: Glucose 6-phosphate dehydrogenase | D-Glucose 6-phosphate + Nicotinamide adenine dinucleotide phosphate => 6-phospho-D-glucono-1,5-lactone + H+ + Nicotinamide adenine dinucleotide phosphate - reduced | cytosol | 1.1.1.363, 1.1.1.49 | PP_1022 or PP_4042 or PP_5351 | -
PGL: 6-phosphogluconolactonase | 6-phospho-D-glucono-1,5-lactone + H2O => 6-Phospho-D-gluconate + H+ | cytosol | 3.1.1.31 | PP_1023 | -
EDD: 6-phosphogluconate dehydratase | 6-Phospho-D-gluconate => 2-Dehydro-3-deoxy-D-gluconate 6-phosphate + H2O | cytosol | 4.2.1.12 | PP_1010 | -
EDA: 2-dehydro-3-deoxy-phosphogluconate aldolase | 2-Dehydro-3-deoxy-D-gluconate 6-phosphate => Glyceraldehyde 3-phosphate + Pyruvate | cytosol | 4.1.2.14, 4.1.2.55 | PP_1024 | -
TALA: Transaldolase | Glyceraldehyde 3-phosphate + Sedoheptulose 7-phosphate <=> D-Erythrose 4-phosphate + D-Fructose 6-phosphate | cytosol | 2.2.1.2 | PP_2168 | -
TKT2: Transketolase | D-Erythrose 4-phosphate + D-Xylulose 5-phosphate <=> Glyceraldehyde 3-phosphate + D-Fructose 6-phosphate | cytosol | 2.2.1.1 | PP_4965 | -
TKT1: Transketolase | Alpha-D-Ribose 5-phosphate + D-Xylulose 5-phosphate <=> Glyceraldehyde 3-phosphate + Sedoheptulose 7-phosphate | cytosol | 2.2.1.1 | PP_4965 | -
GND: Phosphogluconate dehydrogenase | 6-Phospho-D-gluconate + Nicotinamide adenine dinucleotide phosphate => CO2 + Nicotinamide adenine dinucleotide phosphate - reduced + D-Ribulose 5-phosphate | cytosol | 1.1.1.351, 1.1.1.44 | PP_4043 | -
RPE: Ribulose 5-phosphate 3-epimerase | D-Ribulose 5-phosphate <=> D-Xylulose 5-phosphate | cytosol | 5.1.3.1 | PP_0415 | -
RPI: Ribose-5-phosphate isomerase | Alpha-D-Ribose 5-phosphate <=> D-Ribulose 5-phosphate | cytosol | 5.3.1.6 | PP_5150 | -
G6PI: Glucose 6 phosphate isomerase | D-Glucose 6-phosphate <=> Beta D glucose 6 phosphate C6H11O9P | cytosol | 5.1.3.15, 5.3.1.9 | PP_1808 or PP_4701 | -
G6PBDH: Beta-D-Glucose-6-phosphate NADP+ 1-oxoreductase | Beta D glucose 6 phosphate C6H11O9P + Nicotinamide adenine dinucleotide phosphate => 6-phospho-D-glucono-1,5-lactone + H+ + Nicotinamide adenine dinucleotide phosphate - reduced | cytosol | 1.1.1.363, 1.1.1.49 | PP_1022 or PP_4042 or PP_5351 | -